Dioxin degradation in Geobacillus sp. (strain C56-T3)
Subsystem of Path2Models BMID000000141123, a genome-scale metabolic model of Geobacillus sp. (strain C56-T3). It holds 5 reactions and 22 genes.
The model assigns no subsystems; reactions are grouped by the KEGG pathway of their KEGG reaction, so a group may be only a fragment of its pathway. Arrows are two-way because the pipeline did not curate directions.

1. acetaldehyde:NAD+ oxidoreductase (CoA-acetylating) (MNXR353_i), EC 1.2.1.10
   H(+) + NADH(2-) + acetyl-CoA(4-) ⇌ CoA + acetaldehyde + NAD(+)  (intracellular)
   Genes: GC56T3_2056 or MetaCyc_GI2V_210_MONOMER or MetaCyc_GI2V_477_MONOMER or MetaCyc_GI2V_789_MONOMER or MetaCyc_GI2V_1568_MONOMER or MetaCyc_GI2V_1587_MONOMER or MetaCyc_GI2V_1625_MONOMER or MetaCyc_GI2V_1682_MONOMER or MetaCyc_GI2V_1688_MONOMER or MetaCyc_GI2V_2136_MONOMER or MetaCyc_GI2V_2221_MONOMER or MetaCyc_GI2V_2905_MONOMER or MetaCyc_GI2V_3329_MONOMER or MetaCyc_GI2V_2146_MONOMER

2. 4-hydroxy-2-oxopentanoate pyruvate-lyase (acetaldehyde-forming) (MNXR2997_i), EC 4.1.3.39
   pyruvate + acetaldehyde ⇌ 4-hydroxy-2-oxopentanoate  (intracellular)
   Genes: GC56T3_2055 or MetaCyc_GI2V_2145_MONOMER

3. R02601 (MNXR3976_i), EC 4.2.1.-, 4.2.1.80
   H2O + 2-Hydroxy-2,4-pentadienoate ⇌ 4-hydroxy-2-oxopentanoate  (intracellular)
   Genes: GC56T3_2057 or MetaCyc_GI2V_2147_MONOMER

4. R03966 (MNXR59574_i), EC 5.3.2.-, 5.3.2.6
   (3E)-2-oxohex-3-enedioate ⇌ (3E)-2-oxohex-3-enedioate  (intracellular)
   Genes: GC56T3_2053 or GC56T3_3393

5. 4-Oxalocrotonate carboxy-lyase (MNXR59375_i), EC 4.1.1.77
   H(+) + (3E)-2-oxohex-3-enedioate ⇌ CO(2) + 2-Hydroxy-2,4-pentadienoate  (intracellular)
   Genes: GC56T3_2054 or MetaCyc_GI2V_2144_MONOMER

Genes: GC56T3_2055, MetaCyc_GI2V_2145_MONOMER, GC56T3_2057, MetaCyc_GI2V_2147_MONOMER, GC56T3_2053, GC56T3_3393, GC56T3_2054, MetaCyc_GI2V_2144_MONOMER, GC56T3_2056, MetaCyc_GI2V_210_MONOMER, MetaCyc_GI2V_477_MONOMER, MetaCyc_GI2V_789_MONOMER, MetaCyc_GI2V_1568_MONOMER, MetaCyc_GI2V_1587_MONOMER, MetaCyc_GI2V_1625_MONOMER, MetaCyc_GI2V_1682_MONOMER, MetaCyc_GI2V_1688_MONOMER, MetaCyc_GI2V_2136_MONOMER, MetaCyc_GI2V_2221_MONOMER, MetaCyc_GI2V_2905_MONOMER, MetaCyc_GI2V_3329_MONOMER, MetaCyc_GI2V_2146_MONOMER